Reactions with no subsystem in an organism or community that the file does not name (part 2 of 5)
Subsystem of Hyphomicrobium (asaldivar93/cobra), a genome-scale metabolic model of an organism or community that the file does not name. It holds 1125 reactions and 2645 genes.

216. _ACETOACETATE_DECARBOXYLASE_RXN
   Acetoacetate + H+ => Acetone + CO2  (cytosol)
   Genes: G-104

217. _ISOPROPANOL_DEHYDROGENASE_NADP__RXN
   Acetone + NADPH + H+ => 2-Propanol + NADP+  (cytosol)
   Genes: HS08983 or G-14637

218. _RXNI_2
   Succinyl-CoA + Acetoacetate => Succinate + Acetoacetyl-CoA  (cytosol)
   Genes: HP0691 or HP0692 or HS01447

219. _ACETOACETYL_COA_TRANSFER_RXN
   Acetate + Acetoacetyl-CoA => Acetyl-CoA + Acetoacetate  (cytosol)
   Genes: G-105 or G-106 or EG11669 or EG11670

220. _RXN_2802
   2 Acetyl-CoA + CO2 + ETF-Oxidized + 2 NADPH + 2 H+ => CoA + ETF-Reduced + Glyoxylate + 2 NADP+ + Propanoyl-CoA  (cytosol) Closed in the default model.

221. _MALYL_COA_LYASE_RXN
   (3S)-3-Carboxy-3-hydroxypropanoyl-CoA <=> Glyoxylate + Acetyl-CoA  (cytosol)
   Genes: G-2882 or G-10359 or G-10372 or G-12545 or G-54992 or G-12554

222. _RXN_8889
   Acetyl-CoA + Gamma-hydroxybutyrate => Acetate + 4-Hydroxybutanoyl-CoA  (cytosol)
   Genes: G-10254 or G-10270

223. _RXN_8890
   4-Hydroxybutanoyl-CoA => Crotonoyl-CoA + H2O  (cytosol)
   Genes: G-54996 or G-10490 or G-10271

224. _RXN_16834
   Crotonoyl-CoA + 2 NADH + 2 Oxidized ferredoxin => Butanoyl-CoA + 2 NAD+ + 2 Reduced ferredoxin  (cytosol)

225. _ISPH2_RXN
   1-hydroxy-2-methyl-2-(E)-butenyl 4-diphosphate + 2 H+ + 2 Reduced ferredoxin => Isopentenyl diphosphate + 2 Oxidized ferredoxin + H2O  (cytosol)
   Genes: AT4G34350 or EG11081

226. _IPPISOM_RXN
   Isopentenyl diphosphate <=> Dimethylallyl diphosphate  (cytosol)
   Genes: G-80645 or G-80641 or YPL117C or AT5G16440 or AT3G02780 or G-11191 or HS07522 or HS00895 or G7508

227. _GPPSYN_RXN
   Dimethylallyl diphosphate + Isopentenyl diphosphate => Geranyl diphosphate + Diphosphate  (cytosol)
   Genes: YJL167W or G-9077 or AT5G47770 or G-9296 or G-9295 or AT2G34630 or GGPS1-C or HS07859 or HS08528 or G-11193 or G-15524 or G-15939 or G-15940 or G-17857 or G-43989 or G-44303 or EG10508

228. _25168_RXN
   Geranyl diphosphate + Isopentenyl diphosphate => Diphosphate + (2Z,6E)-3,7,11-trimethyldodeca-2,6,10-trien-1-yl diphosphate  (cytosol)
   Genes: G185E-5248

229. _RXN_11023
   (2Z,6E)-3,7,11-trimethyldodeca-2,6,10-trien-1-yl diphosphate + 7 Isopentenyl diphosphate => (2Z,6Z,10Z,14Z,18Z,22Z,26Z,30Z,34E)-3,7,11,15,19,23,27,31,35,39-decamethyltetraconta-2,6,10,14,18,22,26,30,34,38-decaen-1-yl trihydrogen diphosphate + 7 Diphosphate  (cytosol)
   Genes: G185E-6587

230. _RXN_11027
   (2Z,6Z,10Z,14Z,18Z,22Z,26Z,30Z,34E)-3,7,11,15,19,23,27,31,35,39-decamethyltetraconta-2,6,10,14,18,22,26,30,34,38-decaen-1-yl trihydrogen diphosphate + H2O => (2Z,6Z,10Z,14Z,18Z,22Z,26Z,30Z,34E)-3,7,11,15,19,23,27,31,35,39-decamethyltetraconta-2,6,10,14,18,22,26,30,34,38-decaen-1-yl phosphate + Phosphate + H+  (cytosol)
   Genes: G185E-6342

231. _FPPSYN_RXN
   Geranyl diphosphate + Isopentenyl diphosphate => Farnesyl diphosphate + Diphosphate  (cytosol)
   Genes: YJL167W or AT4G17190 or G-9077 or G-9269 or AT5G47770 or GGPS1-C or SGN-U313326 or HS07859 or HS08528 or G-11193 or G185E-7675 or G-44224 or G-44303 or EG10508

232. _RXN_8992
   5 Isopentenyl diphosphate + Farnesyl diphosphate => All-trans-Octaprenyl diphosphate + 5 Diphosphate  (cytosol)
   Genes: EG10017

233. _4OHBENZOATE_OCTAPRENYLTRANSFER_RXN
   All-trans-Octaprenyl diphosphate + 4-Hydroxybenzoate => 3-Octaprenyl-4-hydroxybenzoate + Diphosphate  (cytosol)
   Genes: EG11370

234. _3_OCTAPRENYL_4_OHBENZOATE_DECARBOX_RXN
   H+ + 3-Octaprenyl-4-hydroxybenzoate => 2-Octaprenylphenol + CO2  (cytosol)
   Genes: G-44163 or EG11396

235. _2_OCTAPRENYLPHENOL_HYDROX_RXN
   2-Octaprenylphenol + O2 + NADPH + H+ => 2-Octaprenyl-6-hydroxyphenol + H2O + NADP+  (cytosol)
   Genes: G-55024 or EG11333

236. _2_OCTAPRENYL_6_OHPHENOL_METHY_RXN
   (S)-S-adenosyl-L-methionine + 2-Octaprenyl-6-hydroxyphenol <=> H+ + 2-Octaprenyl-6-methoxyphenol + S-Adenosyl-L-homocysteine  (cytosol)
   Genes: EG11143

237. _2_OCTAPRENYL_6_METHOXYPHENOL_HYDROX_RXN
   2-Octaprenyl-6-methoxyphenol + O2 + NADPH + H+ => 2-Octaprenyl-6-methoxy-1,4-benzoquinol + H2O + NADP+  (cytosol)
   Genes: G-55024 or EG11324

238. _2_OCTAPRENYL_METHOXY_BENZOQ_METH_RXN
   (S)-S-adenosyl-L-methionine + 2-Octaprenyl-6-methoxy-1,4-benzoquinol <=> H+ + S-Adenosyl-L-homocysteine + 2-Octaprenyl-3-methyl-6-methoxy- 1,4-benzoquinol  (cytosol)
   Genes: EG11473

239. _RXN_9229
   (S)-S-adenosyl-L-methionine + 2-heptaprenyl-3-methyl-5-hydroxy-6-methoxy-1,4-benzoquinol <=> H+ + 2-[(2E,6E,10E,14E,18E,22E)-3,7,11,15,19,23,27-heptamethyloctacosa-2,6,10,14,18,22,26-heptaen-1-yl]-5,6-dimethoxy-3-methylbenzene-1,4-diol + S-Adenosyl-L-homocysteine  (cytosol)

240. _RXN_9227
   (S)-S-adenosyl-L-methionine + 2-[(2E,6E,10E,14E,18E,22E)-3,7,11,15,19,23,27-heptamethyloctacosa-2,6,10,14,18,22,26-heptaen-1-yl]-6-methoxybenzene-1,4-diol <=> H+ + 2-methoxy-3-methyl-6-all-trans-heptaprenyl-1,4-benzoquinol + S-Adenosyl-L-homocysteine  (cytosol)

241. _RXN_9225
   (S)-S-adenosyl-L-methionine + 2-heptaprenyl-6-hydroxyphenol <=> H+ + 2-[(2E,6E,10E,14E,18E,22E)-3,7,11,15,19,23,27-heptamethyloctacosa-2,6,10,14,18,22,26-heptaen-1-yl]-6-methoxyphenol + S-Adenosyl-L-homocysteine  (cytosol)

242. _RXN_9242
   (S)-S-adenosyl-L-methionine + 2-methoxy-6-[(2E,6E,10E,14E,18E,22E,26E,30E)-3,7,11,15,19,23,27,31,35-nonamethylhexatriaconta-2,6,10,14,18,22,26,30,34-nonaen-1-yl]benzene-1,4-diol <=> H+ + 2-methoxy-3-methyl-6-all-trans-nonaprenyl-1,4-benzoquinol + S-Adenosyl-L-homocysteine  (cytosol)

243. _21164_RXN
   (S)-S-adenosyl-L-methionine + 3-demethylubiquinol-9 <=> H+ + 2,3-dimethoxy-5-methyl-6-[(2E,6E,10E,14E,18E,22E,26E,30E)-3,7,11,15,19,23,27,31,35-nonamethylhexatriaconta-2,6,10,14,18,22,26,30,34-nonaen-1-yl]benzene-1,4-diol + S-Adenosyl-L-homocysteine  (cytosol)
   Genes: G-10586

244. _RXN_9240
   (S)-S-adenosyl-L-methionine + 2-nonaprenyl-6-hydroxyphenol <=> H+ + 2-methoxy-6-(all-trans-nonaprenyl)phenol + S-Adenosyl-L-homocysteine  (cytosol)

245. _RXN_9237
   (S)-S-adenosyl-L-methionine + 2-decaprenyl-5-hydroxy-6-methoxy-3-methyl-1,4-benzoquinol <=> H+ + Q10h2 + S-Adenosyl-L-homocysteine  (cytosol)
   Genes: HS05632 or G-55027

246. _RXN_9235
   (S)-S-adenosyl-L-methionine + 2-[(2E,6E,10E,14E,18E,22E,26E,30E,34E)-3,7,11,15,19,23,27,31,35,39-decamethyltetraconta-2,6,10,14,18,22,26,30,34,38-decaen-1-yl]-6-methoxybenzene-1,4-diol <=> H+ + 2-decaprenyl-6-methoxy-3-methyl-1,4-benzoquinol + S-Adenosyl-L-homocysteine  (cytosol)
   Genes: HS03347 or G-55028

247. _RXN_9233
   (S)-S-adenosyl-L-methionine + 2-decaprenyl-6-hydroxyphenol <=> H+ + 2-[(2E,6E,10E,14E,18E,22E,26E,30E,34E)-3,7,11,15,19,23,27,31,35,39-decamethyltetraconta-2,6,10,14,18,22,26,30,34,38-decaen-1-yl]-6-methoxyphenol + S-Adenosyl-L-homocysteine  (cytosol)
   Genes: G-55027

248. _RXN_11475
   (S)-S-adenosyl-L-methionine + Malonyl-[acyl-carrier protein] <=> Malonyl-[acp] methyl ester + S-Adenosyl-L-homocysteine  (cytosol)
   Genes: EG10119

249. _DHHB_METHYLTRANSFER_RXN
   (S)-S-adenosyl-L-methionine + 2-Octaprenyl-3-methyl-5-hydroxy-6-methoxy-1,4-benzoquinol <=> H+ + Ubiquinol-8 + S-Adenosyl-L-homocysteine  (cytosol)
   Genes: EG11143

250. _RXN_13826
   (S)-S-adenosyl-L-methionine + NNXVOJHDIACVHI-DLNMIVMTSA-H <=> Precorrin 8 + S-Adenosyl-L-homocysteine + 2 H+  (cytosol)
   Genes: G-489

251. _RXN_13824
   (S)-S-adenosyl-L-methionine + Precorrin 6B + H+ <=> NNXVOJHDIACVHI-DLNMIVMTSA-H + S-Adenosyl-L-homocysteine + CO2  (cytosol)
   Genes: G-489

252. _RXN_8675
   (S)-S-adenosyl-L-methionine + 3,3',3'',3'''-[(12S,13S)-3,8,13,17-tetrakis(carboxymethyl)-13-methyl-5,10,12,13,20,24-hexahydroporphyrin-2,7,12,18-tetrayl]tetrapropanoic acid <=> S-Adenosyl-L-homocysteine + Dihydrosirohydrochlorin  (cytosol)
   Genes: G-508 or STM3477 or G-9411 or G3O-32035 or EG10188

253. _R322_RXN
   Precorrin 5 + (S)-S-adenosyl-L-methionine + H2O <=> Acetate + S-Adenosyl-L-homocysteine + Precorrin 6A + 2 H+  (cytosol)
   Genes: G-499

254. _211133_RXN
   (S)-S-adenosyl-L-methionine + Precorrin 4 <=> Precorrin 5 + S-Adenosyl-L-homocysteine + H+  (cytosol)
   Genes: G-498

255. _211131_RXN
   (S)-S-adenosyl-L-methionine + Precorrin 3B <=> 2 H+ + Precorrin 4 + S-Adenosyl-L-homocysteine  (cytosol)
   Genes: G-497

256. _211130_RXN
   (S)-S-adenosyl-L-methionine + Dihydrosirohydrochlorin <=> H+ + S-Adenosyl-L-homocysteine + Precorrin 3 A  (cytosol)
   Genes: G-509

257. _UROPORIIIMETHYLTRANSA_RXN
   (S)-S-adenosyl-L-methionine + Uroporphyrinogen III <=> H+ + S-Adenosyl-L-homocysteine + 3,3',3'',3'''-[(12S,13S)-3,8,13,17-tetrakis(carboxymethyl)-13-methyl-5,10,12,13,20,24-hexahydroporphyrin-2,7,12,18-tetrayl]tetrapropanoic acid  (cytosol)
   Genes: G-508 or G-9411 or STM3477 or G3O-32035 or EG10188

258. _RXN1G_2527
   (S)-S-adenosyl-L-methionine + a cis,cis-delta19-37-C56:2-[acp] + H2O <=> a cis-delta19-37-hydroxy-38-methyl-C57:1-[acp] + S-Adenosyl-L-homocysteine + H+  (cytosol)
   Genes: G185E-4785

259. _RXN_15342
   (S)-S-adenosyl-L-methionine + a trans-delta18-37-hydroxy-20,38-dimethyl-C58:1-[acp] <=> a trans-delta18-37-methoxy-20,38-dimethyl-C58:1-[acp] + S-Adenosyl-L-homocysteine + H+  (cytosol)
   Genes: G185E-4786

260. _RXN_15340
   (S)-S-adenosyl-L-methionine + a cis-delta19-37-hydroxy-38-methyl-C57:1-[acp] <=> a cis-delta19-37-methoxy-38-methyl-C57:1-[acp] + S-Adenosyl-L-homocysteine + H+  (cytosol)
   Genes: G185E-4786

261. _RXN1G_3660
   (S)-S-adenosyl-L-methionine + a cis-delta21-39-hydroxy-40-methyl-C59:1-[acp] <=> a trans-delta20-39-hydroxy-40-methyl-C60:1-[acp] + S-Adenosyl-L-homocysteine + H+  (cytosol)
   Genes: G185E-4788

262. _RXN1G_3641
   (S)-S-adenosyl-L-methionine + a cis-delta21-39-oxo-40-methyl-C59:1-[acp] <=> a cis-keto-C60-meroacyl-[acp] + S-Adenosyl-L-homocysteine + H+  (cytosol)
   Genes: G185E-4787

263. _RXN1G_3613
   (S)-S-adenosyl-L-methionine + a cis,cis-delta21,39-C58:2-[acp] + H2O <=> a cis-delta21-39-hydroxy-40-methyl-C59:1-[acp] + S-Adenosyl-L-homocysteine + H+  (cytosol)
   Genes: G185E-4785

264. _RXN1G_3256
   (S)-S-adenosyl-L-methionine + a trans-delta18-37-methoxy-20,38-dimethyl-C58:1-[acp] <=> a trans-methoxy-C60-meroacyl-[acp] + S-Adenosyl-L-homocysteine + H+  (cytosol)
   Genes: G185E-4635

265. _RXN1G_3232
   (S)-S-adenosyl-L-methionine + a cis-delta19-37-hydroxy-38-methyl-C57:1-[acp] <=> a trans-delta18-37-hydroxy-20,38-dimethyl-C58:1-[acp] + S-Adenosyl-L-homocysteine + H+  (cytosol)
   Genes: G185E-4788

266. _RXN1G_2544
   (S)-S-adenosyl-L-methionine + a cis-delta19-37-methoxy-38-methyl-C57:1-[acp] <=> a cis-methoxy-C59-meroacyl-[acp] + S-Adenosyl-L-homocysteine + H+  (cytosol)
   Genes: G185E-4787

267. _RXN1G_45
   2 (S)-S-adenosyl-L-methionine + a cis,cis-delta19,31-C50:2-[acp] <=> 2 S-Adenosyl-L-homocysteine + 2 H+ + a C52-alpha-meroacyl-[acp]  (cytosol)
   Genes: G185E-4787 or G185E-4597

268. _RXN_7605
   (S)-S-adenosyl-L-methionine + Demethylated-methyl-acceptors <=> S-Adenosyl-L-homocysteine + Methylated-methyl-acceptors + H+  (cytosol)

269. _ADENOSYLHOMOCYSTEINASE_RXN
   S-Adenosyl-L-homocysteine + H2O <=> L-Homocysteine + Adenosine  (cytosol)
   Genes: G-6562 or HS02273

270. _HOMOCYSMET_RXN
   5 Methyltetrahydropteroyltri L glutamate + L-Homocysteine => Tetrahydropteroyltri L glutamate + L-Methionine  (cytosol)
   Genes: YER091C or G-7121 or AT5G17920 or AT3G03780 or G-9131 or G18NG-10711 or G-11130 or EG10584

271. _RXN_16165
   formylmethionine tRNA + L-Methionine + ATP <=> L-methionyl-tRNAfmet + Diphosphate + AMP  (cytosol)
   Genes: EG10586

272. _METHIONINE__TRNA_LIGASE_RXN
   TRNA(Met) + L-Methionine + ATP <=> L-Methionyl-tRNA (Met) + Diphosphate + AMP  (cytosol)
   Genes: EG10586

273. _S_ADENMETSYN_RXN
   ATP + L-Methionine + H2O <=> (S)-S-adenosyl-L-methionine + Phosphate + Diphosphate  (cytosol)
   Genes: YLR180W or YDR502C or AT1G02500 or G-6542 or G-9126 or G-10634 or G-11129 or HP0197 or HS07715 or HS09847 or HS00531 or EG10589

274. _HEMN_RXN
   Coproporphyrinogen III + 2 (S)-S-adenosyl-L-methionine => 2 CO2 + 2 5'-Deoxyadenosine + 2 L-Methionine + Protoporphyrinogen IX  (cytosol)
   Genes: G-44425 or EG11836

275. _RXN_15264
   (S)-S-adenosyl-L-methionine + 3-[(1-carboxylatovinyl)oxy]benzoate + H2O <=> 3-{3-[(2R,3S,4R,5R)-5-(6-amino-9H-purin-9-yl)-3,4-dihydroxytetrahydrofuran-2-yl]propanoyl}benzoic acid + L-Methionine + Bicarbonate + H+  (cytosol)
   Genes: G-17947

276. _RXN_14910
   3-{3-[(2R,3S,4R,5R)-5-(6-amino-9H-purin-9-yl)-3,4-dihydroxytetrahydrofuran-2-yl]propanoyl}benzoic acid + H2O + H+ => Futalosine + Ammonia  (cytosol)
   Genes: G-17733

277. _RXN_9780
   Futalosine + H2O => De-hypoxanthine futalosine + Hypoxanthine  (cytosol)
   Genes: G-10895

278. _RXN_7682
   Hypoxanthine + NAD+ + H2O => Xanthine + NADH + H+  (cytosol)
   Genes: AT4G34890 or G-11600 or HS08270 or G7487 or G7486 or G7485

279. _CARBPSYN_RXN
   2 ATP + L-Glutamine + Bicarbonate + H2O => 2 ADP + Carbamoyl phosphate + L-Glutamate + 2 H+ + Phosphate  (cytosol)
   Genes: EG10135 or EG10134 or YOR303W or YJR109C or YJL130C or BSU15510 or BSU15520 or HS01483 or G-297 or G-296

280. _2139_RXN
   N2-Acetyl-L-ornithine + Carbamoyl phosphate <=> H+ + (2S)-2-(acetylamino)-5-[(aminocarbonyl)amino]pentanoic acid + Phosphate  (cytosol)
   Genes: G-9346

281. _RXN_7933
   (2S)-2-(acetylamino)-5-[(aminocarbonyl)amino]pentanoic acid + H2O => L-Citrulline + Acetate  (cytosol)
   Genes: G-9347

282. _ASPCARBTRANS_RXN
   1-deoxy-1-(N6-lysino)-D-fructose + Carbamoyl phosphate <=> H+ + N-Carbamoyl-L-aspartate + Phosphate  (cytosol)
   Genes: G-209 or HS01483 or AT3G20330 or BSU15490 or YJL130C or EG10811 or EG10805

283. _DIHYDROOROT_RXN
   H+ + N-Carbamoyl-L-aspartate <=> (S)-Dihydroorotate + H2O  (cytosol)
   Genes: HS01483 or BSU15500 or YLR420W or EG10806

284. _RXN_14196
   Carbamoyl phosphate + ADP <=> Carbamate + ATP  (cytosol)
   Genes: G-44130 or G-150

285. _RXN0_5222
   Carbamate + 2 H+ => Ammonia + CO2  (cytosol)
   Genes: G-14985

286. _METHYLASPARTATE_MUTASE_RXN
   L-Glutamate <=> (2S,3S)-2-amino-3-methylbutanedioate  (cytosol)
   Genes: G-681 or G-682 or G-9243 or G-12546 or G-12547

287. _GLURS_RXN
   TRNA (Glu) + L-Glutamate + ATP => L-Glutamyl-tRNA(Glu) + Diphosphate + AMP  (cytosol)
   Genes: G-10660 or G-10739 or EG10407

288. _GLUTRNAREDUCT_RXN
   L-Glutamyl-tRNA(Glu) + NADPH + H+ => L-Glutamate 1-semialdehyde + NADP+ + TRNA (Glu)  (cytosol)
   Genes: AT1G09940 or AT1G58290 or EG10427

289. _GSAAMINOTRANS_RXN
   L-Glutamate 1-semialdehyde => 5-Amino-4-oxopentanoate  (cytosol)
   Genes: AT5G63570 or G-10076 or EG10432

290. _PORPHOBILSYNTH_RXN
   2 5-Amino-4-oxopentanoate => Porphobilinogen + H+ + 2 H2O  (cytosol)
   Genes: G-9030 or G-10084 or HS07501 or EG10428

291. _OHMETHYLBILANESYN_RXN
   4 Porphobilinogen + H2O => 4 Ammonia + Hydroxymethylbilane  (cytosol)
   Genes: AT5G08280 or G-9032 or HS07607 or EG10429

292. _UROGENIIISYN_RXN
   Hydroxymethylbilane <=> Uroporphyrinogen III + H2O  (cytosol)
   Genes: AT2G26540 or HS07569 or EG10430

293. _UROGENDECARBOX_RXN
   4 H+ + Uroporphyrinogen III => 4 CO2 + Coproporphyrinogen III  (cytosol)
   Genes: G-9033 or G-9152 or G-11371 or HS04993 or BSU10120 or EG11543

294. _RXN0_1461
   Coproporphyrinogen III + O2 + 2 H+ => 2 CO2 + Protoporphyrinogen IX + 2 H2O  (cytosol)
   Genes: G-9034 or AT1G03475 or G-9144 or HS01369 or EG12189

295. _PROTOPORGENOXI_RXN
   3 O2 + Protoporphyrinogen IX => 3 Hydrogen peroxide + Protoporphyrin  (cytosol)
   Genes: AT4G01690 or G-9139 or HS07011 or G-15222 or EG11485

296. _PROTOHEMEFERROCHELAT_RXN
   Protoporphyrin + Fe2+ => Protoheme + 2 H+  (cytosol)
   Genes: G-9035 or G-14831 or HS00891 or G7266 or EG11735 or EG10431

297. _GLUTRACE_RXN
   L-Glutamate <=> D-Glutamate  (cytosol)
   Genes: G185E-5517 or G-11846 or EG11204

298. _UDP_NACMURALA_GLU_LIG_RXN
   NTMMCWJNQNKACG-KBKUWGQMSA-K + D-Glutamate + ATP <=> OJZCATPXPWFLHF-HPUCEMLMSA-N + Phosphate + ADP + H+  (cytosol)
   Genes: G-9476 or G185E-6363 or EG10620

299. _6327_RXN
   OJZCATPXPWFLHF-HPUCEMLMSA-N + L-Lysine + ATP <=> H+ + Phosphate + UDP-N-acetylmuramoyl-L-alanyl-gamma-D-glutamyl-L-lysine + ADP  (cytosol)
   Genes: G-9473 or G-12446

300. _63210_RXN
   UDP-N-acetylmuramoyl-L-alanyl-gamma-D-glutamyl-L-lysine + D-Alanyl-D-alanine + ATP <=> H+ + UDP-N-acetylmuramoyl-L-alanyl-D-glutamyl-L-lysyl-D-alanyl-D-alanine + Phosphate + ADP  (cytosol)
   Genes: G-9475

301. _UDP_NACMURALGLDAPLIG_RXN
   OJZCATPXPWFLHF-HPUCEMLMSA-N + Meso-2,6-Diaminoheptanedioate + ATP <=> H+ + UDP-N-acetylmuramoyl-L-alanyl-D-gamma-glutamyl-meso-2,6-diaminopimelate + Phosphate + ADP  (cytosol)
   Genes: G185E-6366 or EG10621

302. _UDP_NACMURALGLDAPAALIG_RXN
   UDP-N-acetylmuramoyl-L-alanyl-D-gamma-glutamyl-meso-2,6-diaminopimelate + D-Alanyl-D-alanine + ATP <=> H+ + UDP-N-acetylmuramoyl-L-alanyl-D-glutamyl-meso-2,6-diaminopimeloyl-D-alanyl-D-alanine + Phosphate + ADP  (cytosol)
   Genes: G185E-6365 or EG10622

303. _PHOSNACMURPENTATRANS_RXN
   UDP-N-acetylmuramoyl-L-alanyl-D-glutamyl-meso-2,6-diaminopimeloyl-D-alanyl-D-alanine + (2Z,6Z,10Z,14Z,18Z,22Z,26Z,30Z,34E,38E)-3,7,11,15,19,23,27,31,35,39,43-undecamethyltetratetraconta-2,6,10,14,18,22,26,30,34,38,42-undecaen-1-yl phosphate <=> Undecaprenyl-diphospho-N-acetylmuramoyl-L-alanyl-D-glutamyl-meso-2,6-diaminopimeloyl-D-alanyl-D-alanine + UMP  (cytosol)
   Genes: EG10604

304. _NACGLCTRANS_RXN
   Undecaprenyl-diphospho-N-acetylmuramoyl-L-alanyl-D-glutamyl-meso-2,6-diaminopimeloyl-D-alanyl-D-alanine + UDP-N-acetyl-D-glucosamine <=> H+ + C6 + UDP  (cytosol)
   Genes: EG10623

305. _BM_Peptidoglycan
   0.0001 Undecaprenyl-diphospho-N-acetylmuramoyl-L-alanyl-D-glutamyl-meso-2,6-diaminopimeloyl-D-alanyl-D-alanine [cytosol] + 7.6753e-06 CPD-17985 [periplasm] + 7.6753e-06 CPD0-2579 [periplasm] + 7.6753e-06 CPD-17986 [periplasm] + 7.6753e-06 CPD-18809 [periplasm] + 7.6753e-06 CPD-17987 [periplasm] + 7.6753e-06 CPD-17988 [periplasm] + 1.6735e-06 Gro-P-Teichoic-peptidoglycan [periplasm] => Peptidoglycan [cytosol]

306. _GLCNACPTRANS_RXN
   UDP-N-acetyl-D-glucosamine + (2Z,6Z,10Z,14Z,18Z,22Z,26Z,30Z,34E,38E)-3,7,11,15,19,23,27,31,35,39,43-undecamethyltetratetraconta-2,6,10,14,18,22,26,30,34,38,42-undecaen-1-yl phosphate <=> Undecaprenyl diphospho N-acetyl-glucosamine + UMP  (cytosol)
   Genes: BSU35530 or G-17611 or G-44667 or G-44679 or EG10840

307. _TEICHOICSYN2_RXN
   LFTYTUAZOPRMMI-ZYQOOJPVSA-L + Undecaprenyl diphospho N-acetyl-glucosamine <=> 2-acetamido-4-O-(2-acetamido-2-deoxy-beta-D-mannopyranosyl)-2-deoxy-1-O-{[({[(2Z,6Z,10Z,14Z,18Z,22Z,26Z,30Z,34E,38E)-3,7,11,15,19,23,27,31,35,39,43-undecamethyltetratetraconta-2,6,10,14,18,22,26,30,34,38,42-undecaen-1-yl]oxy}phosphinato)oxy]phosphinato}-alpha-D-glucopyranose + UDP + H+  (cytosol)
   Genes: BSU35750 or G-44661 or G-44684

308. _TEICHOICSYN3_RXN
   2-acetamido-4-O-(2-acetamido-2-deoxy-beta-D-mannopyranosyl)-2-deoxy-1-O-{[({[(2Z,6Z,10Z,14Z,18Z,22Z,26Z,30Z,34E,38E)-3,7,11,15,19,23,27,31,35,39,43-undecamethyltetratetraconta-2,6,10,14,18,22,26,30,34,38,42-undecaen-1-yl]oxy}phosphinato)oxy]phosphinato}-alpha-D-glucopyranose + CDPglycerol <=> H+ + CPD-5802 + CMP  (cytosol)
   Genes: BSU35760 or G-44662 or G-44683

309. _TEICHOICSYN4_RXN
   CPD-5802 + CDPglycerol <=> (Gro-P)n-Gro-P-ManNAc-GlcNAc-PP-undecaprenol + CMP  (cytosol)
   Genes: BSU35720 or G-44663

310. _TEICHOICSYN5_RXN
   UDPglucose + (Gro-P)n-Gro-P-ManNAc-GlcNAc-PP-undecaprenol <=> Teichoic-P-Gro-Glc + UDP + H+  (cytosol)
   Genes: BSU35730

311. _RXN_12002
   ATP + UMP <=> ADP + UDP  (cytosol)
   Genes: HS08663 or AT5G26667 or YKL024C or EG11539

312. _URIDINEKIN_RXN
   Uridine + ATP <=> H+ + UMP + ADP  (cytosol)
   Genes: AT5G40870 or HS05429 or HS07003 or YNR012W or EG11701

313. _RXN0_2361
   NQBRVZNDBBMBLJ-MQTLHLSBSA-K + (2S,6R)-2-azaniumyl-6-{[(4R)-4-{[(2S)-2-azaniumylpropanoyl]amino}-4-carboxylatobutanoyl]amino}heptanedioate + ATP <=> H+ + UDP-N-acetylmuramoyl-L-alanyl-D-gamma-glutamyl-meso-2,6-diaminopimelate + ADP + Phosphate  (cytosol)
   Genes: G-55109 or EG12440

314. _R101_RXN
   L-Aspartate 4-semialdehyde + L-Glutamate => L-2,4-Diaminobutanoate + 2-Oxoglutarate  (cytosol)
   Genes: G-130 or G-18 or G-11721 or G-11911 or G-12135 or G-58273

315. _RXN_15007
   L-Glutamate + LysW-L-glutamate 5-semialdehyde <=> LysW-L-ornithine + 2-Oxoglutarate  (cytosol)
   Genes: G-17815

316. _GLUTDEHYD_RXN
   H+ + Ammonia + 2-Oxoglutarate + NADPH => L-Glutamate + H2O + NADP+  (cytosol)
   Genes: G-135 or YOR375C or YAL062W or G-10249 or EG10404 or EG10403 or EG10372

317. _GMP_SYN_GLUT_RXN
   (9-D-Ribosylxanthine)-5'-phosphate + H2O + L-Glutamine + ATP <=> 2 H+ + L-Glutamate + GMP + Diphosphate + AMP  (cytosol)
   Genes: EG10420 or YMR217W

318. _R341_RXN
   2 ATP + Hydrogenobyrinate + 2 L-Glutamine + 2 H2O <=> 2 ADP + Hydrogenobyrinate a,c diamide + 2 L-Glutamate + 2 H+ + 2 Phosphate  (cytosol)
   Genes: G-487

319. _R342_RXN
   Hydrogenobyrinate a,c diamide + Co2+ + ATP + H2O <=> 3 H+ + Cob(II)yrinate a,c diamide + ADP + Phosphate  (cytosol)
   Genes: G-491 or G-492 or G-504

320. _RXN_19344
   Cob(II)yrinate a,c diamide + a <=> cob(II)yrinate a,c-diamide-[corrinoid adenosyltranferase]  (cytosol)
   Genes: G-10061 or G-505

321. _R343_RXN
   2 cob(II)yrinate a,c-diamide-[corrinoid adenosyltranferase] + FADH2 <=> 2 cob(I)yrinate a,c-diamide-[corrinoid adenosyltranferase] + FAD + 2 H+  (cytosol)
   Genes: G-10072 or G-11349

322. _R344_RXN
   2 ATP + 2 cob(I)yrinate a,c-diamide-[corrinoid adenosyltranferase] <=> 2 Adenosyl cobyrinate a,c diamide + 2 a + 2 Inorganic triphosphate  (cytosol)
   Genes: G-10061 or G-505

323. _R345_RXN
   4 ATP + Adenosyl cobyrinate a,c diamide + 4 L-Glutamine + 4 H2O <=> 4 ADP + Adenosyl-cobyric acid + 4 L-Glutamate + 4 H+ + 4 Phosphate  (cytosol)
   Genes: G-506 or G-10064

324. _RXN_6261
   ATP + Adenosyl-cobyric acid + D-1-Aminopropan-2-ol O-phosphate <=> ADP + Adenosyl cobinamide phosphate + Phosphate + H+  (cytosol)
   Genes: G-10069 or G-501 or G-11344

325. _COBINAMIDEKIN_RXN
   5'-deoxy-5'-adenosylcobinamide + ATP <=> H+ + Adenosyl cobinamide phosphate + ADP  (cytosol)
   Genes: G-502 or G-10056

326. _COBINPGUANYLYLTRANS_RXN
   H+ + Adenosyl cobinamide phosphate + GTP <=> Adenosine-GDP-cobinamide + Diphosphate  (cytosol)
   Genes: G-502 or G-10056 or G-11343

327. _COBALAMIN5PSYN_RXN
   Adenosine-GDP-cobinamide + N1-(5-Phospho-alpha-D-ribosyl)-5,6-dimethylbenzimidazole <=> AdoCbl-5'P + GMP + H+  (cytosol)
   Genes: G-10053 or G-503 or G-11345 or EG12150

328. _RXN_8770
   AdoCbl-5'P + H2O <=> Adenosylcobalamin + Phosphate  (cytosol)
   Genes: G-10054 or G-11342 or G-11341 or G6349

329. _RXN_7609
   GMP + H2O => Guanosine + Phosphate  (cytosol)
   Genes: HS01216 or G3O-30218 or G7742

330. _GUANYL_KIN_RXN
   ATP + GMP <=> ADP + GDP  (cytosol)
   Genes: HS07104 or AT2G41880 or YDR454C or EG10965

331. _63110_RXN
   (2R)-(-)-2-hydroxypropylamine + Adenosyl-cobyric acid + ATP => H+ + ADP + Phosphate + 5'-deoxy-5'-adenosylcobinamide  (cytosol)

332. _R346_RXN
   5'-deoxy-5'-adenosylcobinamide + H2O => (2R)-(-)-2-hydroxypropylamine + Adenosyl-cobyric acid  (cytosol)
   Genes: G-11339 or G-11342

333. _RXN_15003
   L-Glutamate + LysW-C-Terminal-L-Glutamate + ATP => LysW-L-glutamate + ADP + Phosphate + H+  (cytosol)
   Genes: G-17812

334. _RXN_15005
   LysW-L-glutamate + ATP => LysW-L-glutamate-5-phosphate + ADP  (cytosol)
   Genes: G-17813

335. _RXN_15006
   LysW-L-glutamate-5-phosphate + NADPH + H+ => LysW-L-glutamate 5-semialdehyde + NADP+ + Phosphate  (cytosol)
   Genes: G-17814

336. _GLUTAMINESYN_RXN
   Ammonia + L-Glutamate + ATP => H+ + L-Glutamine + ADP + Phosphate  (cytosol)
   Genes: AT5G37600 or AT1G66200 or AT3G17820 or AT5G16570 or AT5G35630 or YPR035W or HS06066 or G-10006 or G-10248 or SYNPCC7942_2156 or SYNPCC7942_2296 or SYNPCC7942_0169 or G-14574 or EG10383

337. _GLUTAMIDOTRANS_RXN
   5-[(5-phospho-1-deoxyribulos-1-ylamino)methylideneamino]-1-(5-phosphoribosyl)imidazole-4-carboxamide + L-Glutamine => H+ + L-Glutamate + D-erythro-1-(Imidazol-4-yl)glycerol 3-phosphate + 5-Amino-1-(5-Phospho-D-ribosyl)imidazole-4-carboxamide  (cytosol)
   Genes: EG10450 or EG10448 or AT4G26900 or G-219 or G-220

338. _IMIDPHOSDEHYD_RXN
   D-erythro-1-(Imidazol-4-yl)glycerol 3-phosphate => 3-(Imidazol-4-yl)-2-oxopropyl phosphate + H2O  (cytosol)
   Genes: G-211 or AT3G22425 or EG10445

339. _PSERTRANSAMPYR_RXN
   2-Oxo-3-hydroxy-4-phosphobutanoate + L-Glutamate <=> O-Phospho-4-hydroxy-L-threonine + 2-Oxoglutarate  (cytosol)
   Genes: HS05946 or EG10946

340. _TYROSINE_AMINOTRANSFERASE_RXN
   L-Tyrosine + 2-Oxoglutarate <=> 3-(4-Hydroxyphenyl)pyruvate + L-Glutamate  (cytosol)
   Genes: HS06761 or G-9315 or G-11537 or YGL202W or G-27194 or YHR137W or G-58769 or G-272 or EG11040 or EG10096

341. _L_GLN_FRUCT_6_P_AMINOTRANS_RXN
   Beta-D-Fructose 6-phosphate + L-Glutamine <=> D-Glucosamine 6-phosphate + L-Glutamate  (cytosol)
   Genes: G-10016 or HS09974 or G-10018 or G-12599 or G-12600 or G-14914 or AT3G24090 or G-58748 or EG10382

342. _54210_RXN
   D-Glucosamine 6-phosphate <=> D-Glucosamine 1-phosphate  (cytosol)
   Genes: EG11553 or G-58750 or G-12601

343. _231157_RXN
   Acetyl-CoA + D-Glucosamine 1-phosphate <=> 1-(N-acetyl-alpha-D-glucosamine) phosphate + CoA + H+  (cytosol)
   Genes: G-58749 or EG11198

344. _NAG1P_URIDYLTRANS_RXN
   UTP + 1-(N-acetyl-alpha-D-glucosamine) phosphate + H+ <=> UDP-N-acetyl-D-glucosamine + Diphosphate  (cytosol)
   Genes: YDL103C or G-10033 or G-14920 or AT2G35020 or G-58749 or EG11198

345. _UDPNACETYLGLUCOSAMACYLTRANS_RXN
   UDP-N-acetyl-D-glucosamine + (R)-3-Hydroxytetradecanoyl-[acyl-carrier protein] <=> UDP-3-O-(3-hydroxytetradecanoyl)-N-acetylglucosamine + Acyl carrier protein  (cytosol)
   Genes: EG10545

346. _UDPHYDROXYMYRGLUCOSAMNACETYLTRANS_RXN
   (R)-3-Hydroxytetradecanoyl-[acyl-carrier protein] + UDP-3-O-[(3R)-3-hydroxytetradecanoyl]-alpha-D-glucosamine <=> UDP-2,3-bis(3-hydroxytetradecanoyl)glucosamine + Acyl carrier protein + H+  (cytosol)
   Genes: EG10316

347. _231179_RXN
   Cis-hexadec-9-enoyl-[acyl-carrier protein] (n-C16:1) + Malonyl-[acyl-carrier protein] + H+ <=> 3-oxo-cis-vaccenoyl-ACPs + CO2 + Acyl carrier protein  (cytosol)
   Genes: EG12606

348. _RXN_9556
   3-oxo-cis-vaccenoyl-ACPs + NADPH + H+ <=> (R)-3-hydroxy-cis-vacc-11-enoyl-[acyl-carrier protein] + NADP+  (cytosol)
   Genes: EG11318

349. _RXN_9557
   (R)-3-hydroxy-cis-vacc-11-enoyl-[acyl-carrier protein] <=> a ( 2-trans-11-cis)-octadeca-2,11-dienoyl-[acyl-carrier protein] + H2O  (cytosol)
   Genes: EG11284

350. _RXN_9548
   Octadecanoyl-ACP (n-C18:0ACP) + H2O <=> Octadecanoate (n-C18:0) + Acyl carrier protein + H+  (cytosol)

351. _RXN_9632
   Palmitoyl-ACP (n-C16:0ACP) + Malonyl-[acyl-carrier protein] + H+ <=> 3-Ketostearoyl-[acp] + CO2 + Acyl carrier protein  (cytosol)
   Genes: G-10790 or G185E-6762

352. _RXN_9633
   3-Ketostearoyl-[acp] + NADPH + H+ <=> (R)-3-Hydroxyoctadecanoyl-[acyl-carrier protein] + NADP+  (cytosol)
   Genes: AT1G24360 or G185E-6762

353. _RXN_9634
   (R)-3-Hydroxyoctadecanoyl-[acyl-carrier protein] <=> Trans-octadec-2-enoyl-[acyl-carrier protein] + H2O  (cytosol)
   Genes: G185E-6762

354. _RXN_9635
   Trans-octadec-2-enoyl-[acyl-carrier protein] + NADH + H+ <=> Octadecanoyl-ACP (n-C18:0ACP) + NAD+  (cytosol)
   Genes: G-10792 or G185E-6762

355. _RXN1G_368
   Octadecanoyl-ACP (n-C18:0ACP) + Malonyl-CoA + H+ <=> 3-oxo-arachidoyl-ACPs + CO2 + CoA  (cytosol)
   Genes: G185E-6762

356. _RXN1G_349
   3-oxo-arachidoyl-ACPs + NADPH + H+ <=> R-3-hydroxyarachidoyl-ACPs + NADP+  (cytosol)
   Genes: G185E-6762

357. _RXN1G_320
   R-3-hydroxyarachidoyl-ACPs <=> a trans-eicos-2-enoyl-[acp] + H2O  (cytosol)
   Genes: G185E-6762

358. _RXN1G_395
   a trans-eicos-2-enoyl-[acp] + NADH + H+ <=> Arachidoyl-ACPs + NAD+  (cytosol)
   Genes: G185E-6762

359. _RXN1G_445
   Arachidoyl-ACPs + Malonyl-CoA + H+ <=> 3-oxo-behenoyl-ACPs + CO2 + CoA  (cytosol)
   Genes: G185E-6762

360. _RXN1G_469
   3-oxo-behenoyl-ACPs + NADPH + H+ <=> R-3-hydroxybehenoyl-ACPs + NADP+  (cytosol)
   Genes: G185E-6762

361. _RXN1G_363
   R-3-hydroxybehenoyl-ACPs <=> a trans-docos-2-enoyl-[acp] + H2O  (cytosol)
   Genes: G185E-4778 or G185E-4777 or G185E-6762

362. _RXN1G_30
   a trans-docos-2-enoyl-[acp] <=> a cis-docos-3-enoyl-[acp]  (cytosol)
   Genes: G185E-5309 or G185E-5308

363. _RXN1G_26
   a cis-docos-3-enoyl-[acp] + Malonyl-[acyl-carrier protein] + H+ <=> a cis-delta5-3-oxo-C24:1-[acp] + Acyl carrier protein + CO2  (cytosol)
   Genes: G185E-6461

364. _RXN_9550
   Cis-hexadec-9-enoyl-[acyl-carrier protein] (n-C16:1) + H2O <=> 16:1 + Acyl carrier protein + H+  (cytosol)
   Genes: AT1G08510 or EG11542

365. _RXN_10654
   Cis-dodec-5-enoyl-[acyl-carrier protein] (n-C12:1) + Malonyl-[acyl-carrier protein] + H+ <=> 3-oxo-cis-D7-tetradecenoyl-ACPs + Acyl carrier protein + CO2  (cytosol)
   Genes: EG10274

366. _RXN_10655
   3-oxo-cis-D7-tetradecenoyl-ACPs + NADPH + H+ <=> 3-hydroxy-cis-D7-tetraecenoyl-ACPs + NADP+  (cytosol)
   Genes: EG11318

367. _RXN_10656
   3-hydroxy-cis-D7-tetraecenoyl-ACPs <=> a (2E,7Z)-tetradeca-2,7-dienoyl-[acp] + H2O  (cytosol)
   Genes: EG11284

368. _RXN_10657
   a (2E,7Z)-tetradeca-2,7-dienoyl-[acp] + NADH + H+ <=> Cis-Delta7-tetradecenoyl-ACPs + NAD+  (cytosol)
   Genes: EG11528

369. _RXN_10658
   Cis-Delta7-tetradecenoyl-ACPs + Malonyl-[acyl-carrier protein] + H+ <=> 3-oxo-cis-D9-hexadecenoyl-ACPs + Acyl carrier protein + CO2  (cytosol)
   Genes: EG10274

370. _RXN_10659
   3-oxo-cis-D9-hexadecenoyl-ACPs + NADPH + H+ <=> 3-hydroxy-cis-D9-hexaecenoyl-ACPs + NADP+  (cytosol)
   Genes: EG11318

371. _RXN_10660
   3-hydroxy-cis-D9-hexaecenoyl-ACPs <=> Trans-3-cis-9-palmitoleoyl-[acyl-carrier protein] + H2O  (cytosol)
   Genes: EG11284

372. _RXN_10661
   Trans-3-cis-9-palmitoleoyl-[acyl-carrier protein] + NADH + H+ <=> Cis-hexadec-9-enoyl-[acyl-carrier protein] (n-C16:1) + NAD+  (cytosol)
   Genes: EG11528

373. _RXN_11484
   Pimeloyl-[acyl-carrier protein] + L-Alanine + H+ <=> 8-Amino-7-oxononanoate + CO2 + Acyl carrier protein  (cytosol)
   Genes: G-318 or EG10121

374. _DAPASYN_RXN
   (S)-S-adenosyl-L-methionine + 8-Amino-7-oxononanoate => S-Adenosyl-4-methylthio-2-oxobutanoate + (7R,8S)-7,8-diaminononanoic acid  (cytosol)
   Genes: G-12146 or EG10117

375. _DETHIOBIOTIN_SYN_RXN
   (7R,8S)-7,8-diaminononanoic acid + CO2 + ATP <=> (+)-dethiobiotin + Phosphate + ADP + 3 H+  (cytosol)
   Genes: EG10120 or G-300

376. _RXN_17472
   (S)-S-adenosyl-L-methionine + S-sulfanyl-[sulfur acceptor] + (+)-dethiobiotin + 2 Reduced ferredoxin + H+ => Unsulfurated-Sulfur-Acceptors + 6-[(4R,5R)-2-oxo-5-(sulfanylmethyl)imidazolidin-4-yl]hexanoic acid + 5'-Deoxyadenosine + L-Methionine + 2 Oxidized ferredoxin  (cytosol)
   Genes: G-80657 or G-301 or AT2G43360 or EG10118

377. _RXN_17473
   (S)-S-adenosyl-L-methionine + 6-[(4R,5R)-2-oxo-5-(sulfanylmethyl)imidazolidin-4-yl]hexanoic acid => Biotin + 5'-Deoxyadenosine + L-Methionine + H+  (cytosol)
   Genes: G-80657 or G-301 or AT2G43360 or EG10118

378. _BIOTINLIG_RXN
   a [biotin carboxyl-carrier protein]-L-lysine + Biotin + ATP => Diphosphate + AMP + a [biotin carboxyl-carrier protein]-N6-biotinyl-L-lysine + H+  (cytosol)
   Genes: AT2G25710 or EG10123

379. _RXN_7101
   2 a [biotin carboxyl-carrier protein]-N6-biotinyl-L-lysine => a [biotin carboxyl-carrier-protein dimer]-N6-biotinyl-L-lysine  (cytosol)

380. _RXN0_5055
   Acetyl-CoA + a [carboxyl-carrier protein dimer]-N6-carboxybiotinyl-L-lysine <=> Malonyl-CoA + a [biotin carboxyl-carrier-protein dimer]-N6-biotinyl-L-lysine  (cytosol)
   Genes: HS05598 or HS01211 or G185E-7559 or G185E-6463 or G-10369 or G-10368 or G-10367 or G-15073 or G-15074 or G-10474 or G-10475 or G-10476 or AT2G38040 or ATCG00500 or EG10217 or EG11647

381. _RXN_10059
   Lignoceroyl-ACPs + Malonyl-CoA + H+ <=> 3-oxo-cerotoyl-ACPs + CoA + CO2  (cytosol)
   Genes: G185E-6762

382. _RXN_10060
   3-oxo-cerotoyl-ACPs + NADPH + H+ <=> R-3-hydroxycerotoyl-ACPs + NADP+  (cytosol)
   Genes: G185E-6762

383. _RXN_10061
   R-3-hydroxycerotoyl-ACPs <=> Trans-D2-hexacos-2-enoyl-ACPs + H2O  (cytosol)
   Genes: G185E-6762

384. _RXN_10062
   Trans-D2-hexacos-2-enoyl-ACPs + NADH + H+ <=> Cerotoyl-ACPs + NAD+  (cytosol)
   Genes: G185E-6762

385. _RXN1G_536
   Cerotoyl-ACPs + CoA <=> 3'-phosphoadenosine 5'-{3-[(3R)-3-hydroxy-2,2-dimethyl-4-oxo-4-{[3-({2-[(hexacosanoyl)sulfanyl]ethyl}amino)-3-oxopropyl]amino}butyl] dihydrogen diphosphate} + Acyl carrier protein  (cytosol)
   Genes: G185E-6762

386. _RXN_11474
   Malonyl-[acp] methyl ester + Malonyl-[acyl-carrier protein] + H+ <=> 3-Ketoglutaryl-[acp] methyl ester + CO2 + Acyl carrier protein  (cytosol)

387. _RXN_11476
   3-Ketoglutaryl-[acp] methyl ester + NADPH + H+ <=> 3-Hydroxyglutaryl-[acyl-carrier protein] methyl ester + NADP+  (cytosol)
   Genes: EG11318

388. _RXN_11477
   3-Hydroxyglutaryl-[acyl-carrier protein] methyl ester <=> Enoylglutaryl-[acyl-carrier protein] methyl ester + H2O  (cytosol)
   Genes: EG11284

389. _RXN_11478
   Enoylglutaryl-[acyl-carrier protein] methyl ester + NADH + H+ <=> Glutaryl-[acyl-carrier protein] methyl ester + NAD+  (cytosol)
   Genes: EG11528

390. _RXN_11479
   Glutaryl-[acyl-carrier protein] methyl ester + Malonyl-[acyl-carrier protein] + H+ <=> 3-Ketopimeloyl-[acp] methyl ester + CO2 + Acyl carrier protein  (cytosol)
   Genes: EG10274

391. _RXN_11480
   3-Ketopimeloyl-[acp] methyl ester + NADPH + H+ <=> 3-Hydroxypimeloyl-[acyl-carrier protein] methyl ester + NADP+  (cytosol)
   Genes: EG11318

392. _RXN_11481
   3-Hydroxypimeloyl-[acyl-carrier protein] methyl ester <=> Enoylpimeloyl-[acyl-carrier protein] methyl ester + H2O  (cytosol)
   Genes: EG11284

393. _RXN_11482
   Enoylpimeloyl-[acyl-carrier protein] methyl ester + NADH + H+ <=> Pimeloyl-[acyl-carrier protein] methyl ester + NAD+  (cytosol)
   Genes: EG11528

394. _RXN_11483
   Pimeloyl-[acyl-carrier protein] methyl ester + H2O <=> Pimeloyl-[acyl-carrier protein] + Methanol + H+  (cytosol)
   Genes: G-58840 or G-15494 or G-15495 or G-17965 or HP0287 or EG10122

395. _METHANOL_DEHYDROGENASE_RXN
   Methanol + NAD+ => H+ + Formaldehyde + NADH  (cytosol)
   Genes: G-12006 or G18NG-12424 or G3O-32155

396. _RXN_2961
   Formaldehyde + Reduced glutathione <=> Hydroxymethylglutathione  (cytosol)
   Genes: G-3142

397. _RXN_2962
   Hydroxymethylglutathione + NAD+ => S-Formylglutathione + NADH + H+  (cytosol)
   Genes: G-3141 or G-3121 or YDL168W or HS10601 or EG50010

398. _S_FORMYLGLUTATHIONE_HYDROLASE_RXN
   S-Formylglutathione + H2O => H+ + Formate + Reduced glutathione  (cytosol)
   Genes: G-3143 or EG12026 or G6208

399. _GLUTATHIONE_SYN_RXN
   Glycine + Gamma-L-Glutamyl-L-cysteine + ATP <=> Reduced glutathione + ADP + Phosphate + H+  (cytosol)
   Genes: HS02174 or G-7662 or AT5G27380 or G-63035 or EG10419

400. _R10_RXN
   D-Ribulose 5-phosphate + Formaldehyde => CPD-26  (cytosol)
   Genes: G-3184 or G-3185 or G-3201 or G-44608

401. _R12_RXN
   CPD-26 <=> Beta-D-Fructose 6-phosphate  (cytosol)
   Genes: G-3202 or G-3203 or G-44608

402. _PGLUCISOM_RXN
   D-Glucose 6-phosphate <=> Beta-D-Fructose 6-phosphate  (cytosol)
   Genes: G-1641 or AT4G24620 or G-9931 or G-9935 or HS02693 or G-196 or G-14846 or YBR196C or G-9170 or G-12037 or G-3205 or G185E-5101 or G-58750 or EG10702

403. _6PFRUCTPHOS_RXN
   ATP + Beta-D-Fructose 6-phosphate => H+ + ADP + 1,6-di-O-phosphono-beta-D-fructofuranose  (cytosol)
   Genes: G-15965 or G-197 or G-9934 or HS06881 or HS07832 or HS00894 or G-17785 or YMR205C or YGR240C or EG10699 or EG10700

404. _F16ALDOLASE_RXN
   1,6-di-O-phosphono-beta-D-fructofuranose <=> Dihydroxyacetone phosphate + Glyceraldehyde 3-phosphate  (cytosol)
   Genes: G-402 or G-403 or G-198 or G-9173 or G-17679 or G-17678 or G-9937 or G-11159 or G-11161 or HS03200 or HS07647 or HS06234 or EG10282 or G7129

405. _TRIOSEPISOMERIZATION_RXN
   Dihydroxyacetone phosphate <=> Glyceraldehyde 3-phosphate  (cytosol)
   Genes: G-401 or G-221 or G-199 or G-9174 or AT3G55440 or G-9939 or G-9940 or G-11104 or G-11158 or HS03441 or EG11015

406. _2TRANSKETO_RXN
   Beta-D-Fructose 6-phosphate + Glyceraldehyde 3-phosphate <=> D-Erythrose 4-phosphate + D-Xylulose 5-phosphate  (cytosol)
   Genes: G-404 or G-165 or EG12100 or EG11427

407. _SEDOBISALDOL_RXN
   Dihydroxyacetone phosphate + D-Erythrose 4-phosphate <=> Sedoheptulose 1,7-bisphosphate  (cytosol)
   Genes: G-402 or G-403 or EG10282

408. _SEDOHEPTULOSE_BISPHOSPHATASE_RXN
   H2O + Sedoheptulose 1,7-bisphosphate => Sedoheptulose 7-phosphate + Phosphate  (cytosol)
   Genes: G-11888

409. _1TRANSKETO_RXN
   Sedoheptulose 7-phosphate + Glyceraldehyde 3-phosphate <=> D-Ribose 5-phosphate + D-Xylulose 5-phosphate  (cytosol)
   Genes: G-404 or G-165 or EG12100 or EG11427

410. _RIB5PISOM_RXN
   D-Ribose 5-phosphate <=> D-Ribulose 5-phosphate  (cytosol)
   Genes: G-395 or EG11827 or EG11443

411. _PHOSPHORIBULOKINASE_RXN
   D-Ribulose 5-phosphate + ATP <=> H+ + D-Ribulose 1,5-bisphosphate + ADP  (cytosol)
   Genes: G-396 or AT1G32060

412. _RIBULOSE_BISPHOSPHATE_CARBOXYLASE_RXN
   CO2 + D-Ribulose 1,5-bisphosphate + H2O => 2 3-Phospho-D-glycerate + 2 H+  (cytosol)
   Genes: G-526 or G-527 or G-10107 or G-10114 or AT5G38430 or AT1G67090 or AT5G38410 or ATCG00490 or AT5G38420 Closed in the default model.

413. _PGLYCDEHYDROG_RXN
   3-Phospho-D-glycerate + NAD+ <=> H+ + 3-Phosphohydroxypyruvate + NADH  (cytosol)
   Genes: G-7941 or AT1G17745 or HS01776 or G-58360 or EG10944

414. _PSERTRANSAM_RXN
   L-Glutamate + 3-Phosphohydroxypyruvate <=> O-Phospho-L-serine + 2-Oxoglutarate  (cytosol)
   Genes: G-7964 or AT4G35630 or G-12236 or G-12235 or HS05946 or G-58361 or EG10946

415. _BRANCHED_CHAINAMINOTRANSFERVAL_RXN
   L-Glutamate + 3-Methyl-2-oxobutanoate <=> L-Valine + 2-Oxoglutarate  (cytosol)
   Genes: G-9096 or YHR208W or G-9241 or EG10497